Pathway: Metabolic pathways - Acinetobacter sp. C32I (part 1 of 2)
KEGG pathway accx01100
Organism: Acinetobacter sp. C32I
Projected from a reference pathway through KEGG orthologs, so not all of it need apply to this organism.
Only part of this genome's gene assignments is listed here.
Class: Pathway map

## Glutathione biosynthesis, glutamate => glutathione (module M00118, complete in this genome)
1) L-Glutamate <=> gamma-L-Glutamyl-L-cysteine. ATP + L-Glutamate + L-Cysteine <=> ADP + Orthophosphate + gamma-L-Glutamyl-L-cysteine (R00894, EC 6.3.2.2). Catalysed by glutamate---cysteine ligase: gshA (NDN13_13870).
2) gamma-L-Glutamyl-L-cysteine <=> Glutathione. ATP + gamma-L-Glutamyl-L-cysteine + Glycine <=> ADP + Orthophosphate + Glutathione (R00497, EC 6.3.2.3). Catalysed by glutathione synthase: gshB (NDN13_13660).

## Proline degradation, proline => glutamate (module M00970, complete in this genome)
1) L-Proline <=> (S)-1-Pyrroline-5-carboxylate. L-Proline + Quinone <=> (S)-1-Pyrroline-5-carboxylate + Hydroquinone (R01253, EC 1.5.5.2). Catalysed by RHH-type transcriptional regulator, proline utilization regulon repressor / proline dehydrogenase / delta 1-pyrroline-5-carboxylate dehydrogenase: putA (NDN13_03000).
2) (S)-1-Pyrroline-5-carboxylate <=> L-Glutamate 5-semialdehyde. L-Glutamate 5-semialdehyde <=> (S)-1-Pyrroline-5-carboxylate + H2O (R03314). Non-enzymatic.
3) L-Glutamate 5-semialdehyde <=> L-Glutamate. L-Glutamate 5-semialdehyde + NADP+ + H2O <=> L-Glutamate + NADPH + H+ (R13148, EC 1.2.1.88). Catalysed by RHH-type transcriptional regulator, proline utilization regulon repressor / proline dehydrogenase / delta 1-pyrroline-5-carboxylate dehydrogenase: putA.

## UDP-GlcNAc biosynthesis, prokaryotes, Fru-6P => UDP-GlcNAc (module M00909, complete in this genome)
1) D-Fructose 6-phosphate <=> D-Glucosamine 6-phosphate. Reaction R00768.
2) D-Glucosamine 6-phosphate <=> alpha-D-Glucosamine 1-phosphate. Reaction R02060.
3) alpha-D-Glucosamine 1-phosphate <=> N-Acetyl-alpha-D-glucosamine 1-phosphate. Acetyl-CoA + alpha-D-Glucosamine 1-phosphate <=> CoA + N-Acetyl-alpha-D-glucosamine 1-phosphate (R05332, EC 2.3.1.157). Catalysed by bifunctional UDP-N-acetylglucosamine pyrophosphorylase / glucosamine-1-phosphate N-acetyltransferase: glmU (NDN13_14030).
4) N-Acetyl-alpha-D-glucosamine 1-phosphate <=> UDP-N-acetyl-alpha-D-glucosamine. UTP + N-Acetyl-alpha-D-glucosamine 1-phosphate <=> Diphosphate + UDP-N-acetyl-alpha-D-glucosamine (R00416, EC 2.7.7.23). Catalysed by bifunctional UDP-N-acetylglucosamine pyrophosphorylase / glucosamine-1-phosphate N-acetyltransferase: glmU.

## Heme biosynthesis, plants and bacteria, glutamate => heme (module M00121, partly present)
1) L-Glutamate <=> L-Glutamyl-tRNA(Glu). tRNA(Glu) + L-Glutamate + ATP <=> L-Glutamyl-tRNA(Glu) + Diphosphate + AMP (R05578, EC 6.1.1.17). Catalysed by glutamyl-tRNA synthetase: gltX (NDN13_13015).
2) L-Glutamyl-tRNA(Glu) <=> (S)-4-Amino-5-oxopentanoate. L-Glutamyl-tRNA(Glu) + NADPH + H+ <=> (S)-4-Amino-5-oxopentanoate + tRNA(Glu) + NADP+ (R04109, EC 1.2.1.70). Catalysed by glutamyl-tRNA reductase: hemA (NDN13_09845).
3) (S)-4-Amino-5-oxopentanoate <=> 5-Aminolevulinate. Reaction R02272.
4) 5-Aminolevulinate <=> Porphobilinogen. Reaction R00036.
5) Porphobilinogen <=> Hydroxymethylbilane. 4 Porphobilinogen + H2O <=> Hydroxymethylbilane + 4 Ammonia (R00084, EC 2.5.1.61). Catalysed by hydroxymethylbilane synthase: hemC (NDN13_15905).
6) Hydroxymethylbilane <=> Uroporphyrinogen III. Reaction R03165.
7) Uroporphyrinogen III <=> Coproporphyrinogen III. Uroporphyrinogen III <=> Coproporphyrinogen III + 4 CO2 (R03197, EC 4.1.1.37). Catalysed by uroporphyrinogen decarboxylase: hemE (NDN13_00190).
8) Coproporphyrinogen III <=> Protoporphyrinogen IX. Coproporphyrinogen III + Oxygen <=> Protoporphyrinogen IX + 2 CO2 + 2 H2O (R03220, EC 1.3.3.3). Catalysed by coproporphyrinogen III oxidase: hemF (NDN13_12480).
9) Protoporphyrinogen IX <=> Protoporphyrin. Reaction R03222 or R09489 or R12605.
10) Protoporphyrin <=> Heme. Reaction R00310.

## Siroheme biosynthesis, glutamyl-tRNA => siroheme (module M00846, partly present)
1) L-Glutamyl-tRNA(Glu) <=> (S)-4-Amino-5-oxopentanoate. Reaction R04109 (hemA), as in step 2 of module M00121.
2) (S)-4-Amino-5-oxopentanoate <=> 5-Aminolevulinate. Reaction R02272.
3) 5-Aminolevulinate <=> Porphobilinogen. Reaction R00036.
4) Porphobilinogen <=> Hydroxymethylbilane. Reaction R00084 (hemC), as in step 5 of module M00121.
5) Hydroxymethylbilane <=> Uroporphyrinogen III. Reaction R03165.
6) Uroporphyrinogen III <=> Precorrin 2. 2 S-Adenosyl-L-methionine + Uroporphyrinogen III <=> 2 S-Adenosyl-L-homocysteine + Precorrin 2 (R03194, EC 2.1.1.107). Catalysed by uroporphyrin-III C-methyltransferase / precorrin-2 dehydrogenase / sirohydrochlorin ferrochelatase: cysG (NDN13_18625).
7) Precorrin 2 <=> Sirohydrochlorin. Precorrin 2 + NAD+ <=> Sirohydrochlorin + NADH + H+ (R03947, EC 1.3.1.76). Catalysed by uroporphyrin-III C-methyltransferase / precorrin-2 dehydrogenase / sirohydrochlorin ferrochelatase: cysG.
8) Sirohydrochlorin <=> Siroheme. Siroheme + 2 H+ <=> Fe2+ + Sirohydrochlorin (R02864, EC 4.99.1.4). Catalysed by uroporphyrin-III C-methyltransferase / precorrin-2 dehydrogenase / sirohydrochlorin ferrochelatase: cysG.

## Ornithine biosynthesis, glutamate => ornithine (module M00028, partly present)
1) L-Glutamate <=> N-Acetyl-L-glutamate. Acetyl-CoA + L-Glutamate <=> CoA + N-Acetyl-L-glutamate (R00259, EC 2.3.1.1). Catalysed by amino-acid N-acetyltransferase: argA (NDN13_14700).
2) N-Acetyl-L-glutamate <=> N-Acetyl-L-glutamate 5-phosphate. ATP + N-Acetyl-L-glutamate <=> ADP + N-Acetyl-L-glutamate 5-phosphate (R02649, EC 2.7.2.8). Catalysed by acetylglutamate kinase: argB (NDN13_09625).
3) N-Acetyl-L-glutamate 5-phosphate <=> N-Acetyl-L-glutamate 5-semialdehyde. N-Acetyl-L-glutamate 5-semialdehyde + Orthophosphate + NADP+ <=> N-Acetyl-L-glutamate 5-phosphate + NADPH + H+ (R03443, EC 1.2.1.38). Catalysed by N-acetyl-gamma-glutamyl-phosphate reductase: argC (NDN13_05570).
4) N-Acetyl-L-glutamate 5-semialdehyde <=> N-Acetylornithine. Reaction R02283.
5) N-Acetylornithine <=> L-Ornithine. Reaction R00669 or R02282.

## Catechol ortho-cleavage, catechol => 3-oxoadipate (module M00568, partly present)
1) Catechol <=> cis,cis-Muconate. Catechol + Oxygen <=> cis,cis-Muconate (R00817, EC 1.13.11.1). Catalysed by catechol 1,2-dioxygenase: catA (NDN13_08965).
2) cis,cis-Muconate <=> (S)-5-Oxo-2,5-dihydrofuran-2-acetate. Reaction R06989.
3) (S)-5-Oxo-2,5-dihydrofuran-2-acetate <=> 2-Oxo-2,3-dihydrofuran-5-acetate (R06990, EC 5.3.3.4). Catalysed by muconolactone D-isomerase: catC (NDN13_08960).
4) 2-Oxo-2,3-dihydrofuran-5-acetate <=> 3-Oxoadipate. 2-Oxo-2,3-dihydrofuran-5-acetate + H2O <=> 3-Oxoadipate (R02991, EC 3.1.1.24). Catalysed by 3-oxoadipate enol-lactonase: pcaD (NDN13_08985).

## Arginine succinyltransferase pathway, arginine => glutamate (module M00879, partly present)
1) L-Arginine <=> N2-Succinyl-L-arginine. Succinyl-CoA + L-Arginine <=> CoA + N2-Succinyl-L-arginine (R00832, EC 2.3.1.109). Catalysed by arginine N-succinyltransferase: astA (NDN13_01015).
2) N2-Succinyl-L-arginine <=> N2-Succinyl-L-ornithine. N2-Succinyl-L-arginine + 2 H2O <=> N2-Succinyl-L-ornithine + CO2 + 2 Ammonia (R04189, EC 3.5.3.23). Catalysed by succinylarginine dihydrolase: astB (NDN13_08810).
3) N2-Succinyl-L-ornithine <=> N-Succinyl-L-glutamate 5-semialdehyde. Reaction R04217.
4) N-Succinyl-L-glutamate 5-semialdehyde <=> N-Succinyl-L-glutamate. N-Succinyl-L-glutamate 5-semialdehyde + NAD+ + H2O <=> N-Succinyl-L-glutamate + NADH + H+ (R05049, EC 1.2.1.71). Catalysed by succinylglutamic semialdehyde dehydrogenase: astD (NDN13_08815).
5) N-Succinyl-L-glutamate <=> L-Glutamate. Reaction R00411.

## CMP-KDO biosynthesis, ribulose-5P => CMP-KDO (module M00063, partly present)
1) D-Ribulose 5-phosphate <=> D-Arabinose 5-phosphate. Reaction R01530.
2) D-Arabinose 5-phosphate <=> 3-Deoxy-D-manno-octulosonate 8-phosphate. Reaction R03254.
3) 3-Deoxy-D-manno-octulosonate 8-phosphate <=> 3-Deoxy-D-manno-octulosonate. 3-Deoxy-D-manno-octulosonate 8-phosphate + H2O <=> 3-Deoxy-D-manno-octulosonate + Orthophosphate (R03350, EC 3.1.3.45). Catalysed by 3-deoxy-D-manno-octulosonate 8-phosphate phosphatase (KDO 8-P phosphatase): NDN13_00590.
4) 3-Deoxy-D-manno-octulosonate <=> CMP-3-deoxy-D-manno-octulosonate. CTP + 3-Deoxy-D-manno-octulosonate <=> Diphosphate + CMP-3-deoxy-D-manno-octulosonate (R03351, EC 2.7.7.38). Catalysed by 3-deoxy-manno-octulosonate cytidylyltransferase (CMP-KDO synthetase): kdsB (NDN13_06025).

## Guanine ribonucleotide degradation, GMP => Urate (module M00959, partly present)
1) GMP <=> Guanosine. GMP + H2O <=> Guanosine + Orthophosphate (R01227, EC 3.1.3.5). Catalysed by 5'/3'-nucleotidase: surE (NDN13_01105).
2) Guanosine <=> Guanine. Reaction R02147.
3) Guanine <=> Xanthine. Guanine + H2O <=> Xanthine + Ammonia (R01676, EC 3.5.4.3). Catalysed by guanine deaminase: guaD (NDN13_14445).
4) Xanthine <=> Urate. Reaction R02103 or R02107.

## Further reactions
- 3-Oxopalmitoyl-CoA <=> Tetradecanoyl-CoA + Acetyl-CoA. Tetradecanoyl-CoA + Acetyl-CoA <=> CoA + 3-Oxopalmitoyl-CoA (R03991, EC 2.3.1.16). Catalysed by acetyl-CoA acyltransferase: fadA (NDN13_16130).
- 3-Oxotetradecanoyl-CoA <=> Lauroyl-CoA + Acetyl-CoA. Lauroyl-CoA + Acetyl-CoA <=> CoA + 3-Oxotetradecanoyl-CoA (R03858, EC 2.3.1.16). Catalysed by acetyl-CoA acyltransferase: fadA.
- 3-Oxododecanoyl-CoA <=> Decanoyl-CoA + Acetyl-CoA. Decanoyl-CoA + Acetyl-CoA <=> CoA + 3-Oxododecanoyl-CoA (R04742, EC 2.3.1.16). Catalysed by acetyl-CoA acyltransferase: fadA.
- 3-Oxodecanoyl-CoA <=> Octanoyl-CoA + Acetyl-CoA. Octanoyl-CoA + Acetyl-CoA <=> CoA + 3-Oxodecanoyl-CoA (R03778, EC 2.3.1.16). Catalysed by acetyl-CoA acyltransferase: fadA.
- 3-Oxooctanoyl-CoA <=> Hexanoyl-CoA + Acetyl-CoA. Hexanoyl-CoA + Acetyl-CoA <=> CoA + 3-Oxooctanoyl-CoA (R04747, EC 2.3.1.16). Catalysed by acetyl-CoA acyltransferase: fadA.
- 3-Oxohexanoyl-CoA <=> Butanoyl-CoA + Acetyl-CoA. Acetyl-CoA + Butanoyl-CoA <=> CoA + 3-Oxohexanoyl-CoA (R01177, EC 2.3.1.16). Catalysed by acetyl-CoA acyltransferase: fadA.
- Acetoacetyl-CoA <=> Acetyl-CoA. 2 Acetyl-CoA <=> CoA + Acetoacetyl-CoA (R00238, EC 2.3.1.16). Catalysed by acetyl-CoA acyltransferase: fadA.
- Acetyl-CoA <=> Malonyl-CoA. ATP + Acetyl-CoA + HCO3- <=> ADP + Orthophosphate + Malonyl-CoA (R00742, EC 6.4.1.2). Catalysed by acetyl-CoA carboxylase, biotin carboxylase subunit: accC (NDN13_03480); acetyl-CoA carboxylase carboxyl transferase subunit beta: accD (NDN13_17735).
- Fumarate <=> (S)-Malate. (S)-Malate <=> Fumarate + H2O (R01082, EC 4.2.1.2). Catalysed by fumarate hydratase, class II: fumC (NDN13_03670).
- 4-Hydroxy-2-oxopentanoate <=> Pyruvate + Acetaldehyde. Acetaldehyde + Pyruvate <=> 4-Hydroxy-2-oxopentanoate (R00750, EC 4.1.3.39). Catalysed by 4-hydroxy 2-oxovalerate aldolase: dmpG (NDN13_09350).
- Acetaldehyde <=> Acetyl-CoA. Acetaldehyde + CoA + NAD+ <=> Acetyl-CoA + NADH + H+ (R00228, EC 1.2.1.10). Catalysed by acetaldehyde dehydrogenase: NDN13_09355.
- 3-Oxo-OPC8-CoA <=> OPC6-CoA. OPC6-CoA + Acetyl-CoA <=> CoA + 3-Oxo-OPC8-CoA (R07891, EC 2.3.1.16). Catalysed by acetyl-CoA acyltransferase: fadA.
- 3-Oxo-OPC6-CoA <=> OPC4-CoA. OPC4-CoA + Acetyl-CoA <=> CoA + 3-Oxo-OPC6-CoA (R07895, EC 2.3.1.16). Catalysed by acetyl-CoA acyltransferase: fadA.
- 3-Oxo-OPC4-CoA <=> (+)-7-Isojasmonic acid CoA. (+)-7-Isojasmonic acid CoA + Acetyl-CoA <=> CoA + 3-Oxo-OPC4-CoA (R07899, EC 2.3.1.16). Catalysed by acetyl-CoA acyltransferase: fadA.
- Phosphoenolpyruvate <=> Oxaloacetate. Orthophosphate + Oxaloacetate <=> H2O + Phosphoenolpyruvate + CO2 (R00345, EC 4.1.1.31). Catalysed by phosphoenolpyruvate carboxylase: ppc (NDN13_14210).
- Succinate <=> Succinyl-CoA. ATP + Succinate + CoA <=> ADP + Orthophosphate + Succinyl-CoA (R00405, EC 6.2.1.5). Catalysed by succinyl-CoA synthetase alpha subunit: sucD (NDN13_18780); succinyl-CoA synthetase beta subunit: sucC (NDN13_18775).
- 2-Oxoglutarate <=> L-Glutamate. L-Glutamate + NADP+ + H2O <=> 2-Oxoglutarate + Ammonia + NADPH + H+ (R00248, EC 1.4.1.13, 1.4.1.4). Catalysed by glutamate dehydrogenase (NADP+): gdhA (NDN13_19675); glutamate synthase (NADPH) large chain: gltB (NDN13_12920).
- D-Glyceraldehyde 3-phosphate <=> Glycerone phosphate (R01015, EC 5.3.1.1). Catalysed by triosephosphate isomerase (TIM): tpiA (NDN13_16240).
- D-Ribose 5-phosphate <=> D-Ribulose 5-phosphate (R01056, EC 5.3.1.6). Catalysed by ribose 5-phosphate isomerase A: rpiA (NDN13_05590).
- 7,8-Dihydroneopterin <=> 6-(Hydroxymethyl)-7,8-dihydropterin. 7,8-Dihydroneopterin <=> Glycolaldehyde + 6-(Hydroxymethyl)-7,8-dihydropterin (R03504, EC 4.1.2.25). Catalysed by 7,8-dihydroneopterin aldolase/epimerase/oxygenase: folB (NDN13_06440).
- 6-(Hydroxymethyl)-7,8-dihydropterin <=> 6-Hydroxymethyl-7,8-dihydropterin diphosphate. ATP + 6-(Hydroxymethyl)-7,8-dihydropterin <=> AMP + 6-Hydroxymethyl-7,8-dihydropterin diphosphate (R03503, EC 2.7.6.3). Catalysed by 2-amino-4-hydroxy-6-hydroxymethyldihydropteridine diphosphokinase: folK (NDN13_11135).
- 6-(Hydroxymethyl)-7,8-dihydropterin <=> Dihydropteroate. 6-(Hydroxymethyl)-7,8-dihydropterin + 4-Aminobenzoate <=> Dihydropteroate + H2O (R03066, EC 2.5.1.15). Catalysed by dihydropteroate synthase: folP (NDN13_18910).
- 6-Hydroxymethyl-7,8-dihydropterin diphosphate <=> Dihydropteroate. 6-Hydroxymethyl-7,8-dihydropterin diphosphate + 4-Aminobenzoate <=> Diphosphate + Dihydropteroate (R03067, EC 2.5.1.15). Catalysed by dihydropteroate synthase: folP.
- L-Methionine <=> S-Adenosyl-L-methionine. Orthophosphate + Diphosphate + S-Adenosyl-L-methionine <=> ATP + L-Methionine + H2O (R00177, EC 2.5.1.6). Catalysed by S-adenosylmethionine synthetase: metK (NDN13_02910).
- 5-Phospho-alpha-D-ribose 1-diphosphate + L-Glutamine <=> 5-Phosphoribosylamine. 5-Phosphoribosylamine + Diphosphate + L-Glutamate <=> L-Glutamine + 5-Phospho-alpha-D-ribose 1-diphosphate + H2O (R01072, EC 2.4.2.14). Catalysed by amidophosphoribosyltransferase: purF (NDN13_02460).
- 5'-Phosphoribosyl-N-formylglycinamide <=> 2-(Formamido)-N1-(5'-phosphoribosyl)acetamidine. ATP + 5'-Phosphoribosyl-N-formylglycinamide + L-Glutamine + H2O <=> ADP + Orthophosphate + 2-(Formamido)-N1-(5'-phosphoribosyl)acetamidine + L-Glutamate (R04463, EC 6.3.5.3). Catalysed by phosphoribosylformylglycinamidine synthase: purL (NDN13_08165).
- 2-(Formamido)-N1-(5'-phosphoribosyl)acetamidine <=> Aminoimidazole ribotide. ATP + 2-(Formamido)-N1-(5'-phosphoribosyl)acetamidine <=> ADP + Orthophosphate + Aminoimidazole ribotide (R04208, EC 6.3.3.1). Catalysed by phosphoribosylformylglycinamidine cyclo-ligase: purM (NDN13_08280).
- 1-(5'-Phosphoribosyl)-5-amino-4-imidazolecarboxamide <=> 1-(5'-Phosphoribosyl)-5-formamido-4-imidazolecarboxamide. 10-Formyltetrahydrofolate + 1-(5'-Phosphoribosyl)-5-amino-4-imidazolecarboxamide <=> Tetrahydrofolate + 1-(5'-Phosphoribosyl)-5-formamido-4-imidazolecarboxamide (R04560, EC 2.1.2.3). Catalysed by phosphoribosylaminoimidazolecarboxamide formyltransferase / IMP cyclohydrolase: purH (NDN13_07830).
- 1-(5'-Phosphoribosyl)-5-formamido-4-imidazolecarboxamide <=> IMP. IMP + H2O <=> 1-(5'-Phosphoribosyl)-5-formamido-4-imidazolecarboxamide (R01127, EC 3.5.4.10). Catalysed by phosphoribosylaminoimidazolecarboxamide formyltransferase / IMP cyclohydrolase: purH.
- Pyruvate <=> (S)-2-Acetolactate. (S)-2-Acetolactate + CO2 <=> 2 Pyruvate (R00226, EC 2.2.1.6). Catalysed by acetolactate synthase I/III small subunit: ilvN (NDN13_11470).
- 2-Oxobutanoate <=> (S)-2-Aceto-2-hydroxybutanoate. Pyruvate + 2-Oxobutanoate <=> (S)-2-Aceto-2-hydroxybutanoate + CO2 (R08648, EC 2.2.1.6). Catalysed by acetolactate synthase I/III small subunit: ilvN.
- 3-(Imidazol-4-yl)-2-oxopropyl phosphate <=> L-Histidinol phosphate. L-Histidinol phosphate + 2-Oxoglutarate <=> 3-(Imidazol-4-yl)-2-oxopropyl phosphate + L-Glutamate (R03243, EC 2.6.1.9). Catalysed by histidinol-phosphate aminotransferase: hisC (NDN13_10840).
- UDP-N-acetyl-alpha-D-glucosamine <=> UDP-3-O-(3-hydroxytetradecanoyl)-N-acetylglucosamine. (3R)-3-Hydroxytetradecanoyl-[acyl-carrier protein] + UDP-N-acetyl-alpha-D-glucosamine <=> Acyl-carrier protein + UDP-3-O-(3-hydroxytetradecanoyl)-N-acetylglucosamine (R04567, EC 2.3.1.129). Catalysed by UDP-N-acetylglucosamine acyltransferase: lpxA (NDN13_03775).
- UDP-3-O-(3-hydroxytetradecanoyl)-N-acetylglucosamine <=> UDP-3-O-(3-hydroxytetradecanoyl)-D-glucosamine. UDP-3-O-(3-hydroxytetradecanoyl)-N-acetylglucosamine + H2O <=> UDP-3-O-(3-hydroxytetradecanoyl)-D-glucosamine + Acetate (R04587, EC 3.5.1.108). Catalysed by UDP-3-O-[3-hydroxymyristoyl] N-acetylglucosamine deacetylase: lpxC (NDN13_13625).
- UDP-2,3-bis(3-hydroxytetradecanoyl)glucosamine + Lipid X <=> Lipid A disaccharide. UDP-2,3-bis(3-hydroxytetradecanoyl)glucosamine + Lipid X <=> UDP + Lipid A disaccharide (R04606, EC 2.4.1.182). Catalysed by lipid-A-disaccharide synthase: lpxB (NDN13_04080).
- Glycine <=> Ammonia. Glycine + Tetrahydrofolate + NAD+ <=> 5,10-Methylenetetrahydrofolate + Ammonia + CO2 + NADH + H+ (R01221, EC 1.4.1.27). Catalysed by dihydrolipoyl dehydrogenase: lpdA (NDN13_18770).
- GTP <=> 2,5-Diamino-6-(5-phospho-D-ribosylamino)pyrimidin-4(3H)-one. GTP + 4 H2O <=> Formate + 2,5-Diamino-6-(5-phospho-D-ribosylamino)pyrimidin-4(3H)-one + 2 Orthophosphate (R00425, EC 3.5.4.25). Catalysed by GTP cyclohydrolase II: ribA (NDN13_12470); 3,4-dihydroxy 2-butanone 4-phosphate synthase / GTP cyclohydrolase II: ribBA (NDN13_14005).
- D-Ribulose 5-phosphate <=> L-3,4-Dihydroxybutan-2-one 4-phosphate. D-Ribulose 5-phosphate <=> L-3,4-Dihydroxybutan-2-one 4-phosphate + Formate (R07281, EC 4.1.99.12). Catalysed by 3,4-dihydroxy 2-butanone 4-phosphate synthase / GTP cyclohydrolase II: ribBA.
- Thiamin monophosphate <=> Thiamin diphosphate. ATP + Thiamin monophosphate <=> ADP + Thiamin diphosphate (R00617, EC 2.7.4.16). Catalysed by thiamine-monophosphate kinase: thiL (NDN13_14020).
- 2-Polyprenyl-6-hydroxyphenol <=> 2-Polyprenyl-6-methoxyphenol. 2-Polyprenyl-6-hydroxyphenol + S-Adenosyl-L-methionine <=> 2-Polyprenyl-6-methoxyphenol + S-Adenosyl-L-homocysteine (R08769, EC 2.1.1.222). Catalysed by 2-polyprenyl-6-hydroxyphenyl methylase / 3-demethylubiquinone-9 3-methyltransferase: ubiG (NDN13_14720).
- 3-Demethylubiquinol <=> Ubiquinol. S-Adenosyl-L-methionine + 3-Demethylubiquinol <=> S-Adenosyl-L-homocysteine + Ubiquinol (R12657, EC 2.1.1.64). Catalysed by 2-polyprenyl-6-hydroxyphenyl methylase / 3-demethylubiquinone-9 3-methyltransferase: ubiG.
- L-Aspartate <=> 4-Phospho-L-aspartate. ATP + L-Aspartate <=> ADP + 4-Phospho-L-aspartate (R00480, EC 2.7.2.4). Catalysed by aspartate kinase: NDN13_07715.
- (2S,4S)-4-Hydroxy-2,3,4,5-tetrahydrodipicolinate <=> 2,3,4,5-Tetrahydrodipicolinate. 2,3,4,5-Tetrahydrodipicolinate + NAD+ + H2O <=> (2S,4S)-4-Hydroxy-2,3,4,5-tetrahydrodipicolinate + NADH + H+ (R04198, EC 1.17.1.8). Catalysed by 4-hydroxy-tetrahydrodipicolinate reductase: dapB (NDN13_14175).
- (2S,4S)-4-Hydroxy-2,3,4,5-tetrahydrodipicolinate <=> 2,3,4,5-Tetrahydrodipicolinate. 2,3,4,5-Tetrahydrodipicolinate + NADP+ + H2O <=> (2S,4S)-4-Hydroxy-2,3,4,5-tetrahydrodipicolinate + NADPH + H+ (R04199, EC 1.17.1.8). Catalysed by 4-hydroxy-tetrahydrodipicolinate reductase: dapB.
- LL-2,6-Diaminoheptanedioate <=> meso-2,6-Diaminoheptanedioate (R02735, EC 5.1.1.7). Catalysed by diaminopimelate epimerase: dapF (NDN13_08415).
- 2,3,4,5-Tetrahydrodipicolinate <=> N-Succinyl-2-L-amino-6-oxoheptanedioate. Succinyl-CoA + 2,3,4,5-Tetrahydrodipicolinate + H2O <=> CoA + N-Succinyl-2-L-amino-6-oxoheptanedioate (R04365, EC 2.3.1.117). Catalysed by 2,3,4,5-tetrahydropyridine-2,6-dicarboxylate N-succinyltransferase: dapD (NDN13_08050).
- Phenylacetyl-CoA <=> 2-(1,2-Epoxy-1,2-dihydrophenyl)acetyl-CoA. Phenylacetyl-CoA + Oxygen + NADPH + H+ <=> 2-(1,2-Epoxy-1,2-dihydrophenyl)acetyl-CoA + H2O + NADP+ (R09838, EC 1.14.13.149). Catalysed by ring-1,2-phenylacetyl-CoA epoxidase subunit PaaD: paaJ (NDN13_03855).
- 2-(1,2-Epoxy-1,2-dihydrophenyl)acetyl-CoA <=> 2-Oxepin-2(3H)-ylideneacetyl-CoA (R09837, EC 5.3.3.18). Catalysed by 2-(1,2-epoxy-1,2-dihydrophenyl)acetyl-CoA isomerase: paaG (NDN13_03870).
- 3-Oxo-5,6-dehydrosuberyl-CoA <=> 5-Carboxy-2-pentenoyl-CoA. 3-Oxo-5,6-dehydrosuberyl-CoA + CoA <=> 5-Carboxy-2-pentenoyl-CoA + Acetyl-CoA (R09839, EC 2.3.1.223). Catalysed by 2-(1,2-epoxy-1,2-dihydrophenyl)acetyl-CoA isomerase: paaG.
- 3-Oxoadipyl-CoA <=> Succinyl-CoA. Succinyl-CoA + Acetyl-CoA <=> CoA + 3-Oxoadipyl-CoA (R00829, EC 2.3.1.16). Catalysed by acetyl-CoA acyltransferase: fadA.
- (2S,3R)-3-Hydroxybutane-1,2,3-tricarboxylate <=> Succinate. (2S,3R)-3-Hydroxybutane-1,2,3-tricarboxylate <=> Pyruvate + Succinate (R00409, EC 4.1.3.30). Catalysed by methylisocitrate lyase: prpB (NDN13_14920).
- Enzyme N6-(dihydrolipoyl)lysine <=> Enzyme N6-(lipoyl)lysine. Enzyme N6-(dihydrolipoyl)lysine + NAD+ <=> Enzyme N6-(lipoyl)lysine + NADH + H+ (R07618, EC 1.8.1.4). Catalysed by dihydrolipoyl dehydrogenase: lpdA.
- 2-C-Methyl-D-erythritol 2,4-cyclodiphosphate <=> 1-Hydroxy-2-methyl-2-butenyl 4-diphosphate. 2-C-Methyl-D-erythritol 2,4-cyclodiphosphate + 2 Reduced ferredoxin <=> 1-Hydroxy-2-methyl-2-butenyl 4-diphosphate + H2O + 2 Oxidized ferredoxin (R08689, EC 1.17.7.1). Catalysed by (E)-4-hydroxy-3-methylbut-2-enyl-diphosphate synthase: ispG (NDN13_17315).
- 2-C-Methyl-D-erythritol 2,4-cyclodiphosphate <=> 1-Hydroxy-2-methyl-2-butenyl 4-diphosphate. 1-Hydroxy-2-methyl-2-butenyl 4-diphosphate + H2O + Oxidized flavodoxin <=> 2-C-Methyl-D-erythritol 2,4-cyclodiphosphate + Reduced flavodoxin (R10859, EC 1.17.7.3). Catalysed by (E)-4-hydroxy-3-methylbut-2-enyl-diphosphate synthase: ispG.
- Benzoate <=> (1R,6S)-1,6-Dihydroxycyclohexa-2,4-diene-1-carboxylate. Benzoate + NADH + H+ + Oxygen <=> (1R,6S)-1,6-Dihydroxycyclohexa-2,4-diene-1-carboxylate + NAD+ (R05621, EC 1.14.12.10). Catalysed by benzoate/toluate 1,2-dioxygenase subunit beta: benB (NDN13_10110).
- Toluate <=> cis-1,2-Dihydroxy-4-methylcyclohexa-3,5-diene-1-carboxylate. Toluate + Oxygen + NADH + H+ <=> cis-1,2-Dihydroxy-4-methylcyclohexa-3,5-diene-1-carboxylate + NAD+ (R05290, EC 1.14.12.-). Catalysed by benzoate/toluate 1,2-dioxygenase subunit beta: benB.
- o-Toluate <=> 1,2-Dihydroxy-6-methylcyclohexa-3,5-dienecarboxylate. o-Toluate + Oxygen + NADH + H+ <=> 1,2-Dihydroxy-6-methylcyclohexa-3,5-dienecarboxylate + NAD+ (R05428, EC 1.14.12.-). Catalysed by benzoate/toluate 1,2-dioxygenase subunit beta: benB.
- m-Methylbenzoate <=> 1,6-Dihydroxy-5-methylcyclohexa-2,4-dienecarboxylate. m-Methylbenzoate + NADH + Oxygen + H+ <=> 1,6-Dihydroxy-5-methylcyclohexa-2,4-dienecarboxylate + NAD+ (R05665, EC 1.14.12.-). Catalysed by benzoate/toluate 1,2-dioxygenase subunit beta: benB.
- L-Citrulline + L-Aspartate <=> N-(L-Arginino)succinate. ATP + L-Citrulline + L-Aspartate <=> AMP + Diphosphate + N-(L-Arginino)succinate (R01954, EC 6.3.4.5). Catalysed by argininosuccinate synthase: argG (NDN13_01505).
- Pantetheine 4'-phosphate <=> Dephospho-CoA. ATP + Pantetheine 4'-phosphate <=> Diphosphate + Dephospho-CoA (R03035, EC 2.7.7.3). Catalysed by pantetheine-phosphate adenylyltransferase: coaD (NDN13_09805).
- 7-Carboxy-7-carbaguanine <=> 7-Cyano-7-carbaguanine. 2 ATP + Ammonia + 7-Carboxy-7-carbaguanine <=> 2 AMP + 2 Diphosphate + 7-Cyano-7-carbaguanine (R09978, EC 6.3.4.20). Catalysed by 7-cyano-7-deazaguanine synthase: queC (NDN13_08060).
- 2-Dehydro-3-deoxy-D-arabino-heptonate 7-phosphate <=> 3-Dehydroquinate. 2-Dehydro-3-deoxy-D-arabino-heptonate 7-phosphate <=> 3-Dehydroquinate + Orthophosphate (R03083, EC 4.2.3.4). Catalysed by 3-dehydroquinate synthase: aroB (NDN13_12930).
- Acetyl phosphate <=> Acetyl-CoA. Acetyl-CoA + Orthophosphate <=> CoA + Acetyl phosphate (R00230, EC 2.3.1.8). Catalysed by phosphate acetyltransferase: pta (NDN13_11805).
- O-Phospho-4-hydroxy-L-threonine <=> 2-Amino-3-oxo-4-phosphonooxybutyrate. O-Phospho-4-hydroxy-L-threonine + NAD+ <=> 2-Amino-3-oxo-4-phosphonooxybutyrate + NADH + H+ (R05681, EC 1.1.1.262). Catalysed by 4-hydroxythreonine-4-phosphate dehydrogenase: pdxA (NDN13_17265).
